Cardiolipin Biosynthesis CL(13:0/13:0/i-16:0/18:0) (SMP0665900)

Organism: Rattus norvegicus
Category: Metabolite Pathway / Metabolic
Propagated by homology from SMP0225399

Summary
Cardiolipin (CL) is an important component of the inner mitochondrial membrane where it constitutes about 20% of the total lipid composition. It is essential for the optimal function of numerous enzymes that are involved in mitochondrial energy metabolism (Wikipedia). Cardiolipin biosynthesis occurs mainly in the mitochondria, but there also exists an alternative synthesis route for CDP-diacylglycerol that takes place in the endoplasmic reticulum. This second route may supplement this pathway. All membrane-localized enzymes are coloured dark green in the image. First, dihydroxyacetone phosphate (or glycerone phosphate) from glycolysis is used by the cytosolic enzyme glycerol-3-phosphate dehydrogenase [NAD(+)] to synthesize sn-glycerol 3-phosphate. Second, the mitochondrial outer membrane enzyme glycerol-3-phosphate acyltransferase esterifies an acyl-group to the sn-1 position of sn-glycerol 3-phosphate to form 1-acyl-sn-glycerol 3-phosphate (lysophosphatidic acid or LPA). Third, the enzyme 1-acyl-sn-glycerol-3-phosphate acyltransferase converts LPA into phosphatidic acid (PA or 1,2-diacyl-sn-glycerol 3-phosphate) by esterifying an acyl-group to the sn-2 position of the glycerol backbone. PA is then transferred to the inner mitochondrial membrane to continue cardiolipin synthesis. Fourth, magnesium-dependent phosphatidate cytidylyltransferase catalyzes the conversion of PA into CDP-diacylglycerol. Fifth, CDP-diacylglycerol--glycerol-3-phosphate 3-phosphatidyltransferase synthesizes phosphatidylglycerophosphate (PGP). Sixth, phosphatidylglycerophosphatase and protein-tyrosine phosphatase dephosphorylates PGP to form phosphatidylglycerol (PG). Last, cardiolipin synthase catalyzes the synthesis of cardiolipin by transferring a phosphatidyl group from a second CDP-diacylglycerol to PG. It requires a divalent metal cation cofactor.

References
PMID 15057822, PMID 22673903, PMID 15489334, PMID 15632090